Starch and sucrose metabolism in an organism or community that the file does not name
Subsystem of P3_F11 (Mvgnu/glyclact), a genome-scale metabolic model of an organism or community that the file does not name. It holds 5 reactions and 5 genes.
The model file names no subsystems; reactions are grouped by the subsystem or pathway that their identifiers have in BiGG, VMH, KEGG or MetaCyc, so a group may be only a fragment of its pathway.

reaction | equation | compartment | EC | gene rule | PMID
6PHBG_2 | Cellobiose 6 phosphate C12H21O14P + H2O -> D-Glucose 6-phosphate + D-Glucose + 2 H+ | cytosol | - | GDKLPKPP_03144 or GDKLPKPP_03543 | -
MAL6PG: Maltose 6  phosphate glucosidase | H2O + Maltose 6'-phosphate <-> D-Glucose 6-phosphate + D-Glucose | cytosol | 3.2.1.122 | - | -
BGLA: Beta-glucosidase | Cellobiose + H2O <-> 2 D-Glucose | cytosol | 3.2.1.21, 3.2.1.74 | GDKLPKPP_02334 | -
BGLK: Beta-glucoside kinase | ATP + Cellobiose + H2O -> ADP + D-Glucose 6-phosphate + D-Glucose + H+ | cytosol | - | GDKLPKPP_01424 | -
PEPA: MNXR86162 | Maltose + Phosphate -> H2O + Maltose 6'-phosphate | cytosol | - | GDKLPKPP_00539 | -

Genes: GDKLPKPP_03144, GDKLPKPP_03543, GDKLPKPP_02334, GDKLPKPP_01424, GDKLPKPP_00539